Valine, leucine, and isoleucine metabolism in Veillonella parvula Te3 DSM 2008
Subsystem of AGORA2 Veillonella parvula Te3 DSM 2008, a genome-scale metabolic model of Veillonella parvula Te3 DSM 2008, version 2.01. It holds 24 reactions and 17 genes.

- (R)-2,3-Dihydroxy-3-methylbutanoate => 3-methyl-2-oxobutanoate + H2O in the cytosol. dihydroxy-acid dehydratase (2,3-dihydroxy-3-methylbutanoate) (EC 4.2.1.9), encoded by 479436.6.1405.peg.
- 3-Carboxy-3-hydroxy-4-methylpentanoate + CoA + H+ <=> 3-methyl-2-oxobutanoate + Acetyl-CoA + H2O in the cytosol. 3-methyl-2-oxobutanoate synthase (EC 2.3.3.13, 4.1.3.12), encoded by 479436.6.90.peg.
- 2-Oxoglutarate + L-valine <=> 3-methyl-2-oxobutanoate + L-glutamate in the cytosol. Valine Transaminase (EC 2.6.1.42, 2.6.1.6), encoded by 479436.6.724_18.peg.
- 2-Oxoglutarate + L-isoleucine <=> 3-methyl-2-oxopentanoate + L-glutamate in the cytosol. Isoleucine Transaminase (EC 2.6.1.42), encoded by 479436.6.724_18.peg.
- 3-methyl-2-oxopentanoate + CoA + NAD+ => 2-methylbutanoyl-CoA(4-) + CO2 + NADH in the cytosol. 2-oxoisovalerate dehydrogenase (acylating; 3-methyl-2-oxopentanoate) (EC 1.2.1.25), no gene assigned.
- 2-Oxoglutarate + L-leucine <=> 4-methyl-2-oxopentanoate + L-glutamate in the cytosol. Leucine Transaminase (EC 2.6.1.42, 2.6.1.6, 2.6.1.67), encoded by 479436.6.724_18.peg.
- 4-methyl-2-oxopentanoate + CoA + NAD+ <=> CO2 + Isovaleryl-CoA + NADH in the cytosol. 2-oxoisovalerate dehydrogenase (acylating; 4-methyl-2-oxopentaoate) (EC 1.2.1.25), no gene assigned.
- D-erythro-3-Methylmalate + NAD+ => 2-Oxobutanoate + CO2 + NADH in the cytosol. (2R,3S)-3-methylmalate:NAD+ oxidoreductase, encoded by 479436.6.93.peg.
- 2-Oxobutanoate + Hydroxy ethyl Thiamin diphosphate <=> (S)-2-Aceto-2-hydroxybutanoate + Thiamine diphosphate in the cytosol. (S)-2-Aceto-2-hydroxybutanoate pyruvate-lyase (carboxylating) (EC 2.2.1.6), encoded by 479436.6.1284_7.peg or 479436.6.1285_6.peg or 479436.6.1402_7.peg or 479436.6.1403_6.peg.
- (S)-2-Aceto-2-hydroxybutanoate <=> (R)-3-Hydroxy-3-methyl-2-oxopentanoate in the cytosol. (S)-2-Aceto-2-hydroxybutanoate isomerase (EC 1.1.1.86, 5.4.99.3), encoded by 479436.15.peg.1425.
- (R)-2,3-Dihydroxy-3-methylpentanoate + NADP+ <=> (R)-3-Hydroxy-3-methyl-2-oxopentanoate + H+ + NADPH in the cytosol. (R)-2,3-Dihydroxy-3-methylpentanoate:NADP+ oxidoreductase (EC 1.1.1.86), encoded by 479436.15.peg.1425.
- (S)-2-Aceto-2-hydroxybutanoate + H+ + NADPH <=> (R)-2,3-Dihydroxy-3-methylpentanoate + NADP+ in the cytosol. ketol-acid reductoisomerase (2-Acetolactate) (EC 1.1.1.86), encoded by 479436.6.1400.peg.
- (R)-2,3-Dihydroxy-3-methylpentanoate => 3-methyl-2-oxopentanoate + H2O in the cytosol. Dihydroxy-acid dehydratase (2,3-dihydroxy-3-methylpentanoate) (EC 4.2.1.9), encoded by 479436.6.1405.peg.
- H+ + Pyruvate + Thiamine diphosphate => CO2 + Hydroxy ethyl Thiamin diphosphate in the cytosol. pyruvatethiamin diphosphate acetaldehydetransferase (EC 2.2.1.6), encoded by (479436.15.peg.1305 and 479436.15.peg.1306) or (479436.15.peg.1427 and 479436.15.peg.1428).
- (S)-2-Acetolactate + Thiamine diphosphate <=> Hydroxy ethyl Thiamin diphosphate + Pyruvate in the cytosol. 2-Acetolactate pyruvate-lyase (carboxylating) (EC 2.2.1.6), encoded by 479436.6.1284_7.peg or 479436.6.1285_6.peg or 479436.6.1402_7.peg or 479436.6.1403_6.peg.
- 3-Carboxy-2-hydroxy-4-methylpentanoate + NAD+ <=> 3-Carboxy-4-methyl-2-oxopentanoate + H+ + NADH in the cytosol. 3-isopropylmalate dehydrogenase (EC 1.1.1.85), encoded by 479436.6.93.peg.
- 3-Carboxy-4-methyl-2-oxopentanoate + H+ => 4-methyl-2-oxopentanoate + CO2 in the cytosol. 2-Oxo-4-methyl-3-carboxypentanoate decarboxylation (EC 1.1.1.85), no gene assigned.
- 3-Carboxy-2-hydroxy-4-methylpentanoate <=> 2-Isopropylmaleate + H2O in the cytosol. 3-isopropylmalate dehydratase (EC 4.2.1.33), encoded by 479436.6.91_15.peg or 479436.6.92_16.peg.
- 2-Isopropylmaleate + H2O <=> 3-Carboxy-3-hydroxy-4-methylpentanoate in the cytosol. 2-isopropylmalate hydratase (EC 4.2.1.33), encoded by 479436.6.91_15.peg or 479436.6.92_16.peg.
- (R)-2,3-Dihydroxy-3-methylbutanoate + NADP+ <=> (S)-2-Acetolactate + H+ + NADPH in the cytosol. ketol-acid reductoisomerase (2,3-dihydroxy-3-methylbutanoate) (EC 1.1.1.86), encoded by 479436.6.1400.peg.
- (S)-2-Acetolactate <=> 2-Oxo-3-hydroxyisovalerate in the cytosol. (S)-2-Acetolactate isomerase (EC 5.4.99.3, 1.1.1.86), encoded by 479436.6.1400.peg.
- (R)-2,3-Dihydroxy-3-methylbutanoate + NADP+ <=> 2-Oxo-3-hydroxyisovalerate + H+ + NADPH in the cytosol. ketol-acid reductoisomerase (2,3-dihydroxy-3-methylbutanoate) (EC 1.1.1.86), encoded by 479436.6.1400.peg.
- 2-methylacetoacetyl-CoA(4-) + CoA => Acetyl-CoA + Propanoyl-CoA in the cytosol. 2-Methylacetyl-CoA thiolase (EC 2.3.1.16), encoded by 479436.15.peg.648.
- H+ + (S)-methylmalonyl-CoA(5-) => CO2 + Propanoyl-CoA in the cytosol. Methylmalonyl Coenzyme A Decarboxylase (EC 4.1.1.9), no gene assigned.